Pathway: Metabolic pathways - Chryseobacterium oryzae (part 6 of 6)
KEGG pathway corz01100
Organism: Chryseobacterium oryzae (Prokaryotes > Bacteria > Bacteroidota > Chryseobacterium)
The steps and any description are KEGG's general ones. This genome's genes are matched to them by orthology.

[Other genes on the map]
  ccoN (MTP08_13000): cytochrome-c oxidase, cbb3-type subunit I [K15862; EC 7.1.1.9]

[Modules complete in this genome]
  C10-C20 isoprenoid biosynthesis, bacteria (M00364)
  De novo purine biosynthesis, PRPP + glutamine => IMP (M00048)
  Adenine ribonucleotide biosynthesis, IMP => ADP,ATP (M00049)
  Guanine ribonucleotide biosynthesis, IMP => GDP,GTP (M00050)
  Pyrimidine ribonucleotide biosynthesis, UMP => UDP/UTP,CDP/CTP (M00052)
  Deoxyribonucleotide biosynthesis, ADP/GDP/CDP/UDP => dATP/dGTP/dCTP/dUTP (M00053)
  beta-Oxidation, acyl-CoA synthesis (M00086)
  CMP-KDO biosynthesis, ribulose-5P => CMP-KDO (M00063)
  Cysteine biosynthesis, homocysteine + serine => cysteine (M00338)
  Histidine degradation, histidine => N-formiminoglutamate => glutamate (M00045)
  Citrate cycle, first carbon oxidation, oxaloacetate => 2-oxoglutarate (M00010)
  Citrate cycle, second carbon oxidation, 2-oxoglutarate => oxaloacetate (M00011)
  Glyoxylate cycle (M00012)
  Glycolysis, core module involving three-carbon compounds (M00002)
  Gluconeogenesis, oxaloacetate => fructose-6P (M00003)
  PRPP biosynthesis, ribose-5P => PRPP (M00005)
  Glycolysis (Embden-Meyerhof pathway), glucose => pyruvate (M00001)
  NAD biosynthesis, aspartate => quinolinate => NAD (M00115)
  Pentose phosphate pathway, non-oxidative phase, fructose-6P => ribose-5P (M00007)
  Citrate cycle (TCA cycle, Krebs cycle) (M00009)
  Coenzyme A biosynthesis, pantothenate => CoA (M00120)
  Heme biosynthesis, plants and bacteria, glutamate => heme (M00121)
  Lycopene biosynthesis, geranylgeranyl-PP => lycopene (M00097)
  Glycine cleavage system (M00621)
  Galactose degradation, Leloir pathway, galactose => alpha-D-glucose-1P (M00632)
  UDP-Gal biosynthesis, Gal => UDP-Gal (M00554)
  F-type ATPase, prokaryotes and chloroplasts (M00157)
  Fatty acid biosynthesis, initiation (M00082)
  Fatty acid biosynthesis, elongation (M00083)
  CAM (Crassulacean acid metabolism), dark (M00168)
  Pyruvate oxidation, pyruvate => acetyl-CoA (M00307)
  Phosphatidylethanolamine (PE) biosynthesis, PA => PS => PE (M00093)
  dTDP-L-Rha biosynthesis, Glc-1P => dTDP-L-Rha (M00793)
  Glycogen biosynthesis, glucose-1P => glycogen/starch (M00854)
  Lipoic acid biosynthesis, plants and bacteria, octanoyl-ACP => dihydrolipoyl-E2/H (M00881)
  Proline degradation, proline => glutamate (M00970)
  Proline metabolism (M00972)
  GDP-L-Fuc biosynthesis, GDP-Man => GDP-L-Fuc (M01016)
  UDP-GlcA/GalA biosynthesis, UDP-Glc => UDP-GlcA => UDP-GalA (M00999)
  UDP-Galf biosynthesis, UDP-Glc => UDP-Galf (M01004)
  GDP-Man biosynthesis, Fru-6P => GDP-Man (M01000)

[Related pathways]
  Glycolysis / Gluconeogenesis; Citrate cycle (TCA cycle); Pentose phosphate pathway; Pentose and glucuronate interconversions; Fructose and mannose metabolism; Galactose metabolism; Ascorbate and aldarate metabolism; Fatty acid biosynthesis; Fatty acid degradation; Ubiquinone and other terpenoid-quinone biosynthesis; Oxidative phosphorylation; Arginine biosynthesis; Purine metabolism; Pyrimidine metabolism; Alanine, aspartate and glutamate metabolism; Glycine, serine and threonine metabolism; Monobactam biosynthesis; Cysteine and methionine metabolism; Valine, leucine and isoleucine degradation; Valine, leucine and isoleucine biosynthesis; Lysine biosynthesis; Lysine degradation; Arginine and proline metabolism; Histidine metabolism; Tyrosine metabolism; Phenylalanine metabolism; Benzoate degradation; Tryptophan metabolism; Phenylalanine, tyrosine and tryptophan biosynthesis; Novobiocin biosynthesis; beta-Alanine metabolism; Taurine and hypotaurine metabolism; Selenocompound metabolism; Cyanoamino acid metabolism; D-Amino acid metabolism; Glutathione metabolism; Starch and sucrose metabolism; Other glycan degradation; Amino sugar and nucleotide sugar metabolism; Streptomycin biosynthesis; Polyketide sugar unit biosynthesis; Acarbose and validamycin biosynthesis; Lipopolysaccharide biosynthesis; O-Antigen nucleotide sugar biosynthesis; O-Antigen repeat unit biosynthesis; Exopolysaccharide biosynthesis; Peptidoglycan biosynthesis; Teichoic acid biosynthesis; Glycerolipid metabolism; Glycerophospholipid metabolism; alpha-Linolenic acid metabolism; Sphingolipid metabolism; Pyruvate metabolism; Chloroalkane and chloroalkene degradation; Naphthalene degradation; Glyoxylate and dicarboxylate metabolism; Propanoate metabolism; Styrene degradation; Butanoate metabolism; One carbon pool by folate; Methane metabolism; Carbon fixation by Calvin cycle; Other carbon fixation pathways; Thiamine metabolism; Riboflavin metabolism; Vitamin B6 metabolism; Nicotinate and nicotinamide metabolism; Pantothenate and CoA biosynthesis; Biotin metabolism; Lipoic acid metabolism; Folate biosynthesis; Porphyrin metabolism; Terpenoid backbone biosynthesis; Carotenoid biosynthesis; Pinene, camphor and geraniol degradation; Nitrogen metabolism; Sulfur metabolism; Degradation of flavonoids; Biosynthesis of various plant secondary metabolites; Biosynthesis of unsaturated fatty acids
